One subsystem of AGORA2 Campylobacter jejuni subsp jejuni PT14, a genome-scale metabolic model of Campylobacter jejuni subsp jejuni PT14, version 2.01: 5 reactions and 6 genes.

1. 1-Phosphatidyl-1D-Myo-Inositol-3, 4-Bisphosphate 4-Phosphohydrolase, EC 3.1.3.66
   H2O + 1-phosphatidyl-1D-myo-inositol 3,4-bisphosphate(5-) => 1-phosphatidyl-1D-myo-inositol 3-phosphate(3-) + phosphate  (cytosol)
   Genes: A911_RS08285
   Rhea 17196; KEGG R07299

2. Inositol-1, 4, 5-Trisphosphate 3-Kinase
   ATP + 1D-myo-inositol 1,4,5-trisphosphate(6-) => ADP + H+ + 1D-myo-inositol 1,3,4,5-tetrakisphosphate(8-)  (cytosol)
   Genes: WP_002852582.1 or A911_RS04005
   MetaNetX MNXR101564

3. Inositol-3, 4-Bisphosphate 4-Phosphatase, EC 3.1.3.66
   H2O + 1D-myo-Inositol 3,4-bisphosphate => 1D-myo-inositol 3-phosphate(2-) + phosphate  (cytosol)
   Genes: A911_RS08285
   MetaNetX MNXR100776

4. myo-Inositol-hexakisphosphate 6-phosphohydrolase
   H2O + myo-inositol hexakisphosphate(12-) <=> myo-inositol 1,3,4,5,6-pentakisphosphate(10-) + phosphate  (cytosol)
   Genes: A911_RS03625 or A911_RS01365

5. ATP:1-phosphatidyl-1D-myo-inositol-4-phosphate 5-phosphotransferase
   ATP + 1-phosphatidyl-1D-myo-inositol 4-phosphate(3-) <=> ADP + H+ + phosphatidylinositol 4,5-bisphosphate  (cytosol)
   Genes: WP_002889658.1

Genes: A911_RS08285, WP_002852582.1, A911_RS04005, A911_RS03625, A911_RS01365, WP_002889658.1

Subsystem: Inositol phosphate metabolism